# Biosynthesis of nucleotide sugars - Acetobacter pasteurianus IFO 3283-01-42C
KEGG pathway apw01250
Organism: Acetobacter pasteurianus IFO 3283-01-42C (Prokaryotes > Bacteria > Alphaproteobacteria > Acetobacter)
The steps and any description are KEGG's general ones. This genome's genes are matched to them by orthology.
Class: Pathway map

UDP-MurNAc biosynthesis, Fru-6P => UDP-MurNAc (module M00995, complete in this genome):
Step 1: D-Fructose 6-phosphate => D-Glucosamine 6-phosphate. L-Glutamine + D-Fructose 6-phosphate <=> L-Glutamate + D-Glucosamine 6-phosphate (R00768, EC 2.6.1.16). Catalysed by glutamine---fructose-6-phosphate transaminase (isomerizing): APA42C_16160.
Step 2: D-Glucosamine 6-phosphate => alpha-D-Glucosamine 1-phosphate. alpha-D-Glucosamine 1-phosphate <=> D-Glucosamine 6-phosphate (R02060, EC 5.4.2.10). Catalysed by phosphoglucosamine mutase: APA42C_26140.
Step 3: alpha-D-Glucosamine 1-phosphate => N-Acetyl-alpha-D-glucosamine 1-phosphate. Acetyl-CoA + alpha-D-Glucosamine 1-phosphate <=> CoA + N-Acetyl-alpha-D-glucosamine 1-phosphate (R05332, EC 2.3.1.157). Catalysed by bifunctional UDP-N-acetylglucosamine pyrophosphorylase / glucosamine-1-phosphate N-acetyltransferase: APA42C_16150.
Step 4: N-Acetyl-alpha-D-glucosamine 1-phosphate => UDP-N-acetyl-alpha-D-glucosamine. UTP + N-Acetyl-alpha-D-glucosamine 1-phosphate <=> Diphosphate + UDP-N-acetyl-alpha-D-glucosamine (R00416, EC 2.7.7.23). Catalysed by bifunctional UDP-N-acetylglucosamine pyrophosphorylase / glucosamine-1-phosphate N-acetyltransferase: APA42C_16150.
Step 5: UDP-N-acetyl-alpha-D-glucosamine => UDP-N-acetyl-3-(1-carboxyvinyl)-D-glucosamine. Phosphoenolpyruvate + UDP-N-acetyl-alpha-D-glucosamine <=> UDP-N-acetyl-3-(1-carboxyvinyl)-D-glucosamine + Orthophosphate (R00660, EC 2.5.1.7). Catalysed by UDP-N-acetylglucosamine 1-carboxyvinyltransferase: APA42C_03880.
Step 6: UDP-N-acetyl-3-(1-carboxyvinyl)-D-glucosamine => UDP-N-acetylmuramate. UDP-N-acetylmuramate + NAD+ <=> UDP-N-acetyl-3-(1-carboxyvinyl)-D-glucosamine + NADH + H+ (R03191, EC 1.3.1.98). Catalysed by UDP-N-acetylmuramate dehydrogenase: APA42C_19010. Alternatively: UDP-N-acetylmuramate + NADP+ <=> UDP-N-acetyl-3-(1-carboxyvinyl)-D-glucosamine + NADPH + H+ (R03192, EC 1.3.1.98). Catalysed by UDP-N-acetylmuramate dehydrogenase: APA42C_19010.

dTDP-L-Rha biosynthesis, Glc-1P => dTDP-L-Rha (module M00793, complete in this genome):
Step 1: D-Glucose 1-phosphate => dTDP-glucose. dTTP + D-Glucose 1-phosphate <=> Diphosphate + dTDP-glucose (R02328, EC 2.7.7.24). Catalysed by glucose-1-phosphate thymidylyltransferase: APA42C_18070, APA42C_25910.
Step 2: dTDP-glucose => dTDP-4-oxo-6-deoxy-D-glucose. dTDP-glucose <=> dTDP-4-oxo-6-deoxy-D-glucose + H2O (R06513, EC 4.2.1.46). Catalysed by dTDP-glucose 4,6-dehydratase: APA42C_18080, APA42C_25900.
Step 3: dTDP-4-oxo-6-deoxy-D-glucose <=> dTDP-4-dehydro-beta-L-rhamnose (R06514, EC 5.1.3.13). Catalysed by dTDP-4-dehydrorhamnose 3,5-epimerase: APA42C_25920.
Step 4: dTDP-4-dehydro-beta-L-rhamnose => dTDP-L-rhamnose. dTDP-L-rhamnose + NADP+ <=> dTDP-4-dehydro-beta-L-rhamnose + NADPH + H+ (R02777, EC 1.1.1.133). Catalysed by dTDP-4-dehydrorhamnose reductase: APA42C_25930.

GDP-Man biosynthesis, Fru-6P => GDP-Man (module M01000, complete in this genome):
Step 1: D-Fructose 6-phosphate <=> D-Mannose 6-phosphate. D-Mannose 6-phosphate <=> D-Fructose 6-phosphate (R00772, EC 5.3.1.8). Catalysed by mannose-1-phosphate guanylyltransferase / mannose-6-phosphate isomerase: APA42C_18380.
Step 2: D-Mannose 6-phosphate <=> D-Mannose 1-phosphate (R01818, EC 5.4.2.8). Catalysed by phosphomannomutase: APA42C_11180.
Step 3: D-Mannose 1-phosphate => GDP-mannose. GTP + D-Mannose 1-phosphate <=> Diphosphate + GDP-mannose (R00885, EC 2.7.7.13). Catalysed by mannose-1-phosphate guanylyltransferase / mannose-6-phosphate isomerase: APA42C_18380.

UDP-GlcA/GalA biosynthesis, UDP-Glc => UDP-GlcA => UDP-GalA (module M00999, complete in this genome):
Step 1: UDP-glucose => UDP-glucuronate. UDP-glucose + H2O + 2 NAD+ <=> UDP-glucuronate + 2 NADH + 2 H+ (R00286, EC 1.1.1.22). Catalysed by UDPglucose 6-dehydrogenase: APA42C_17690.
Step 2: UDP-glucuronate <=> UDP-D-galacturonate (R01385, EC 5.1.3.6). Catalysed by UDP-glucuronate 4-epimerase: APA42C_24140.

UDP-Galf biosynthesis, UDP-Glc => UDP-Galf (module M01004, complete in this genome):
Step 1: UDP-glucose <=> UDP-alpha-D-galactose (R00291, EC 5.1.3.2). Catalysed by UDP-glucose 4-epimerase: APA42C_08610.
Step 2: UDP-alpha-D-galactose <=> UDP-alpha-D-galactofuranose (R00505, EC 5.4.99.9). Catalysed by UDP-galactopyranose mutase: APA42C_17590.

CMP-KDO biosynthesis, ribulose-5P => CMP-KDO (module M00063, partly present):
Step 1: D-Ribulose 5-phosphate => D-Arabinose 5-phosphate. D-Arabinose 5-phosphate <=> D-Ribulose 5-phosphate (R01530, EC 5.3.1.13). Catalysed by arabinose-5-phosphate isomerase: kpsF_gutQ (APA42C_06830).
Step 2: D-Arabinose 5-phosphate => 3-Deoxy-D-manno-octulosonate 8-phosphate. 3-Deoxy-D-manno-octulosonate 8-phosphate + Orthophosphate <=> Phosphoenolpyruvate + D-Arabinose 5-phosphate + H2O (R03254, EC 2.5.1.55). Catalysed by 2-dehydro-3-deoxyphosphooctonate aldolase (KDO 8-P synthase): APA42C_12280.
Step 3: 3-Deoxy-D-manno-octulosonate 8-phosphate => 3-Deoxy-D-manno-octulosonate. Reaction R03350. No gene is listed for this step.
Step 4: 3-Deoxy-D-manno-octulosonate => CMP-3-deoxy-D-manno-octulosonate. CTP + 3-Deoxy-D-manno-octulosonate <=> Diphosphate + CMP-3-deoxy-D-manno-octulosonate (R03351, EC 2.7.7.38). Catalysed by 3-deoxy-manno-octulosonate cytidylyltransferase (CMP-KDO synthetase): APA42C_11880.

ADP-LDmanHep biosynthesis, sedoheptulose-7P => ADP-LDmanHep (module M00064, partly present):
Step 1: Sedoheptulose 7-phosphate => D-glycero-beta-D-manno-Heptose 7-phosphate. Reaction R05645. No gene is listed for this step.
Step 2: D-glycero-beta-D-manno-Heptose 7-phosphate => D-glycero-beta-D-manno-Heptose 1,7-bisphosphate. ATP + D-glycero-beta-D-manno-Heptose 7-phosphate <=> ADP + D-glycero-beta-D-manno-Heptose 1,7-bisphosphate (R05646, EC 2.7.1.167). Catalysed by D-beta-D-heptose 7-phosphate kinase / D-beta-D-heptose 1-phosphate adenosyltransferase: APA42C_06890.
Step 3: D-glycero-beta-D-manno-Heptose 1,7-bisphosphate => D-glycero-beta-D-manno-Heptose 1-phosphate. Reaction R05647. No gene is listed for this step.
Step 4: D-glycero-beta-D-manno-Heptose 1-phosphate => ADP-D-glycero-beta-D-manno-heptose. ATP + D-glycero-beta-D-manno-Heptose 1-phosphate <=> Diphosphate + ADP-D-glycero-beta-D-manno-heptose (R05644, EC 2.7.7.70). Catalysed by D-beta-D-heptose 7-phosphate kinase / D-beta-D-heptose 1-phosphate adenosyltransferase: APA42C_06890.
Step 5: ADP-D-glycero-beta-D-manno-heptose <=> ADP-L-glycero-beta-D-manno-heptose (R05176, EC 5.1.3.20). Catalysed by ADP-L-glycero-D-manno-heptose 6-epimerase: APA42C_22980.

UDP-Glc biosynthesis, Glc => UDP-Glc (module M00549, partly present):
Step 1: alpha-D-Glucose => alpha-D-Glucose 6-phosphate. Reaction R01786 or R02189. No gene is listed for this step.
Step 2: alpha-D-Glucose 6-phosphate => D-Glucose 1-phosphate. D-Glucose 1-phosphate <=> alpha-D-Glucose 6-phosphate (R00959, EC 5.4.2.2). Catalysed by phosphoglucomutase: APA42C_15810.
Step 3: D-Glucose 1-phosphate => UDP-glucose. UTP + D-Glucose 1-phosphate <=> Diphosphate + UDP-glucose (R00289, EC 2.7.7.9). Catalysed by UTP--glucose-1-phosphate uridylyltransferase: APA42C_11170.

Further reactions:
UDP-2-acetamido-2-deoxy-alpha-D-ribo-hex-3-uluronate => UDP-2-acetamido-3-amino-2,3-dideoxy-alpha-D-glucuronate. UDP-2-acetamido-2-deoxy-alpha-D-ribo-hex-3-uluronate + L-Glutamate <=> UDP-2-acetamido-3-amino-2,3-dideoxy-alpha-D-glucuronate + 2-Oxoglutarate (R10141, EC 2.6.1.98). Catalysed by UDP-2-acetamido-2-deoxy-ribo-hexuluronate aminotransferase: degT (APA42C_01020).
1,6-Anhydro-N-acetyl-beta-muramate => N-Acetylmuramic acid 6-phosphate. ATP + 1,6-Anhydro-N-acetyl-beta-muramate + H2O <=> ADP + N-Acetylmuramic acid 6-phosphate (R12755, EC 2.7.1.170). Catalysed by anhydro-N-acetylmuramic acid kinase: APA42C_21810.
alpha-D-Glucose 6-phosphate <=> D-Fructose 6-phosphate (R13199, EC 5.3.1.9). Catalysed by transaldolase / glucose-6-phosphate isomerase: APA42C_23120.
UDP-L-arabinose <=> UDP-L-arabinofuranose (R09009, EC 5.4.99.9). Catalysed by UDP-galactopyranose mutase: APA42C_17590.
D-Fructose => D-Fructose 6-phosphate. ATP + D-Fructose <=> ADP + D-Fructose 6-phosphate (R00760, EC 2.7.1.4). Catalysed by fructokinase: APA42C_14900.

Modules complete in this genome:
dTDP-L-Rha biosynthesis, Glc-1P => dTDP-L-Rha (M00793)
UDP-GlcNAc biosynthesis, prokaryotes, Fru-6P => UDP-GlcNAc (M00909)
UDP-MurNAc biosynthesis, Fru-6P => UDP-MurNAc (M00995)
UDP-GlcA/GalA biosynthesis, UDP-Glc => UDP-GlcA => UDP-GalA (M00999)
UDP-Galf biosynthesis, UDP-Glc => UDP-Galf (M01004)
GDP-Man biosynthesis, Fru-6P => GDP-Man (M01000)
